61646.0 (lanl/friendlyNets): Amino sugar and nucleotide sugar metabolism
Organism: Lelliottia amnigena
19 reactions and 17 genes.
The model file names no subsystems; reactions are grouped by the subsystem or pathway that their identifiers have in BiGG, VMH, KEGG or MetaCyc, so a group may be only a fragment of its pathway.

reaction | equation | compartment | EC | gene rule | PMID
rxn01322_c0: N-Acetylneuraminate pyruvate-lyase (N-acetyl-D-mannosamine-forming) | Neu5Ac <-> N-Acetyl-D-mannosamine + Pyruvate | cytosol | 2.7.1.59, 4.1.3.3, 4.2.1.66 | QXZ20341.1 | -
rxn01951_c0: ATP:N-acyl-D-mannosamine 6-phosphotransferase | ATP + N-Acetyl-D-mannosamine -> N-Acetylmannosamine 6-phosphate + ADP + H+ | cytosol | 2.7.1.60 | QXZ20343.1 | -
rxn01506_c0: N-Acetyl-D-glucosamine 6-phosphate 2-epimerase | N-Acetyl-D-glucosamine 6-phosphate <-> N-Acetylmannosamine 6-phosphate | cytosol | 5.1.3.9 | QXZ20730.1 | -
rxn08044_c0: N-acetylmuramate 6-phosphate hydro-lyase (N-acetyl-D-glucosamine 6-phosphate forming) | H2O + MurNAc 6-phosphate <-> D-Lactate + H+ + N-Acetyl-D-glucosamine 6-phosphate | cytosol | 4.2.1.126 | QXZ20905.1 | -
rxn01484_c0: N-Acetyl-D-glucosamine-6-phosphate amidohydrolase | N-Acetyl-D-glucosamine 6-phosphate + H2O <-> Acetate + D-Glucosamine phosphate | cytosol | 3.5.1.25 | QXZ18750.1 | -
rxn00552_c0: D-glucosamine-6-phosphate aminohydrolase (ketol isomerizing) | H2O + D-Glucosamine phosphate -> NH3 + D-fructose-6-phosphate | cytosol | 3.5.99.6 | QXZ18749.1 | -
rxn01485_c0: D-Glucosamine 1-phosphate 1,6-phosphomutase | D-Glucosamine1-phosphate <-> D-Glucosamine phosphate | cytosol | 5.4.2.10 | QXZ20390.1 | -
rxn02285_c0: UDP-N-acetylmuramate:NADP+ oxidoreductase | NADP + UDP-MurNAc <-> UDP-N-acetylglucosamine enolpyruvate + NADPH + H+ | cytosol | 1.1.1.158, 1.3.1.98 | QXZ20068.1 | -
rxn00016_c0: chitobiose N-acetylglucosaminohydrolase | Chitobiose + H2O -> 2 N-Acetyl-D-glucosamine | cytosol | 3.2.1.52 | QXZ21721.1 or QXZ18364.1 | -
rxn00892_c0: ATP:N-acetyl-D-glucosamine 6-phosphotransferase | ATP + N-Acetyl-D-glucosamine -> ADP + H+ + N-Acetyl-D-glucosamine 6-phosphate | cytosol | 2.7.1.59 | QXZ18353.1 | -
rxn07473_c0: rxn07473 | NAD + UDPglucuronate -> NADH + CO2 + UDP-L-Ara4O | cytosol | 1.1.1.305 | QXZ17820.1 | -
rxn07474_c0: rxn07474 | UDP-L-Ara4O + L-Glutamate <-> UDP-L-Ara4N + 2-Oxoglutarate | cytosol | 2.6.1.87, 2.6.1.92 | QXZ17818.1 | -
rxn07475_c0: rxn07475 | 10-Formyltetrahydrofolate + UDP-L-Ara4N <-> UDP-L-Ara4FN + H+ + Tetrahydrofolate | cytosol | 2.1.2.13 | QXZ17820.1 | -
rxn03638_c0: Acetyl-CoA:D-glucosamine-1-phosphate N-acetyltransferase | D-Glucosamine1-phosphate + Acetyl-CoA -> N-Acetyl-D-glucosamine1-phosphate + CoA + H+ | cytosol | 2.3.1.157 | QXZ19877.1 and QXZ19877.1 | -
rxn00293_c0: UTP:N-acetyl-alpha-D-glucosamine-1-phosphate uridylyltransferase | UTP + N-Acetyl-D-glucosamine1-phosphate -> PPi + UDP-N-acetylglucosamine | cytosol | 2.7.7.23 | QXZ19877.1 and QXZ19877.1 | -
rxn00292_c0: UDP-N-acetyl-D-glucosamine 2-epimerase | H2O + UDP-N-acetylglucosamine -> UDP + N-Acetyl-D-mannosamine | cytosol | 3.2.1.183, 5.1.3.14 | QXZ20015.1 | -
rxn00297_c0: UDP-N-acetyl-D-glucosamine 2-epimerase | UDP-N-acetylglucosamine <-> UDP-N-acetyl-D-mannosamine | cytosol | 5.1.3.14 | QXZ20015.1 | -
rxn02377_c0: UDP-N-acetyl-D-mannosamine:NAD+ 1-oxidoreductase | UDP-N-acetyl-D-mannosamine + H2O + 2 NAD <-> 2 NADH + 3 H+ + UDP-N-acetyl-D-mannosaminouronate | cytosol | 1.1.1.-, 1.1.1.336 | QXZ20016.1 | -
rxn00461_c0: Phosphoenolpyruvate:UDP-N-acetyl-D-glucosamine 1-carboxyvinyl-transferase | UDP-N-acetylglucosamine + Phosphoenolpyruvate -> Phosphate + UDP-N-acetylglucosamine enolpyruvate | cytosol | 2.5.1.7 | QXZ20375.1 | -

Genes: QXZ20341.1, QXZ17818.1, QXZ20015.1, QXZ18750.1, QXZ20905.1, QXZ20016.1, QXZ20343.1, QXZ18749.1, QXZ20730.1, QXZ20068.1, QXZ20375.1, QXZ21721.1, QXZ18364.1, QXZ17820.1, QXZ19877.1, QXZ18353.1, QXZ20390.1